glycogen biosynthesis I (from ADP-D-Glucose) in an organism or community that the file does not name
Subsystem of filtered-Reactions.tbl (DriesClose/Validation-PaRMMoSaHN), a genome-scale metabolic model of an organism or community that the file does not name. It holds 10 reactions and 5 genes.

reaction | equation | compartment | EC | gene rule | PMID
rxn00695_c0: ATP:alpha-D-glucose-1-phosphate adenylyltransferase | ATP + Glucose-1-phosphate <-> PPi + ADPglucose | cytosol | 2.7.7.27 | HFBJIN_25090 | -
rxn08615_c0: glycogen synthase (ADPGlc) | ADPglucose + glycogen(n-1) -> ADP + Glycogen | cytosol | 2.4.1.21 | HFBJIN_25105 | -
rxn09399_c0: 1,4-alpha-glucan branching enzyme | Amylose <-> Glycogen | cytosol | 2.4.1.18 | HFBJIN_25110 | -
rxn00704_c0: alpha-D-Glucose 1-phosphate 1,6-phosphomutase | Glucose-1-phosphate <-> D-glucose-6-phosphate | cytosol | 5.4.2.2, 2.7.5.1 | HFBJIN_05355 | -
rxn00778_c0: D-Ribose 1,5-phosphomutase | Ribose 1-phosphate <-> ribose-5-phosphate | cytosol | 5.4.2.7, 2.7.5.6 | HFBJIN_05355 or HFBJIN_16230 | -
rxn02379_c0: alpha-D-Hexose 1-phosphate 1,6-phosphomutase | alpha-D-Hexose 1-phosphate <-> alpha-D-Hexose 6-phosphate | cytosol | 5.4.2.2, 2.7.5.1 | HFBJIN_05355 | -
rxn08605_c0: 1,4-alpha-glucan branching enzyme (glycogen -> bglycogen) | branching glycogen -> Glycogen | cytosol | 2.4.1.18 | HFBJIN_25110 | -
rxn12204_c0: alpha-D-glucose 1,6-phosphomutase | Glucose-1-phosphate <-> beta-D-Glucose 6-phosphate | cytosol | 5.4.2.2, 2.7.5.1 | HFBJIN_05355 | -
rxn15115_c0: D-Ribose 1,5-phosphomutase | Ribose 1-phosphate <-> alpha-D-Ribose 5-phosphate | cytosol | 5.4.2.7, 2.7.5.6 | HFBJIN_05355 or HFBJIN_16230 | -
rxn90051_c0 | H2O + 4 ATP + 4 Glucose-1-phosphate -> 4 PPi + 4 ADP + glycogen(n-1) | cytosol | 2.4.1.21 | HFBJIN_25105 | -

Genes: HFBJIN_25090, HFBJIN_05355, HFBJIN_16230, HFBJIN_25110, HFBJIN_25105